One subsystem of NT5023 (franciscozorrilla/melanie_screen_GEMs), a genome-scale metabolic model of an organism or community that the file does not name: 3 reactions and 5 genes.
The model file names no subsystems; reactions are grouped by the subsystem or pathway that their identifiers have in BiGG, VMH, KEGG or MetaCyc, so a group may be only a fragment of its pathway.

1. Lacaldehyde reductase (R-propane-1,2-diol forming), EC 1.1.1.77
   H+ + D-Lactaldehyde + NADH <=> (R)-Propane-1,2-diol + NAD+  (cytosol)
   Genes: LR134354_1_536

2. Methylglyoxal synthase, EC 4.2.3.3
   Dihydroxyacetone phosphate => Methylglyoxal + Phosphate  (cytosol)
   Genes: LR134354_1_2239 (can also be spontaneous)

3. Aldose reductase (methylglyoxal), EC 1.1.1.-
   H+ + Methylglyoxal + NADPH => Acetol + NADP+  (cytosol)
   Genes: LR134354_1_2012 or LR134354_1_404 or LR134354_1_565

Subsystem: Methylglyoxal Metabolism